AGORA2 Enterococcus faecalis CH19: Pyrimidine synthesis
Organism: Enterococcus faecalis CH19
22 reactions and 16 genes.

1. Carbamoyl-Phosphate Synthase (Glutamine-Hydrolysing), EC 6.3.5.5
   2 ATP + L-glutamine + H2O + Bicarbonate → 2 ADP + Carbamoyl phosphate + L-glutamate + 2 H+ + phosphate  (cytosol)
   Genes: 1158627.3.1603_1.peg or 1158627.3.1604_4.peg
   Rhea 18636; KEGG R00575; MetaNetX MNXR96485

2. aspartate carbamoyltransferase, EC 2.1.3.2
   L-aspartate + Carbamoyl phosphate → N-Carbamoyl-L-aspartate + H+ + phosphate  (cytosol)
   Genes: 1158627.3.1606_5.peg
   Rhea 20016; KEGG R01397; MetaNetX MNXR96080

3. Dihydroorotase, EC 3.5.2.3
   (S)-dihydroorotate + H2O ⇌ N-Carbamoyl-L-aspartate + H+  (cytosol)
   Genes: 1158627.3.1605_6.peg
   Rhea 24299; KEGG R01993; MetaNetX MNXR97428

4. CTP Synthase (Glutamine), EC 6.3.4.2
   ATP + L-glutamine + H2O + UTP → ADP + CTP + L-glutamate + 2 H+ + phosphate  (cytosol)
   Genes: 1158627.3.1128_19.peg
   Rhea 26429; KEGG R00573; MetaNetX MNXR96945

5. Fumarate dependent DHORD, EC 1.3.98.1
   (S)-dihydroorotate + Fumarate → Orotate + Succinate  (cytosol)
   Genes: 1158627.3.2242_8.peg or 1158627.3.335_9.peg

6. Orotidine-5-phosphate pyrophosphate phosphoribosyltransferase, EC 2.4.2.10
   Orotate + 5-Phospho-alpha-D-ribose 1-diphosphate → Orotidine 5-phosphate + Diphosphate  (cytosol)
   Genes: 1158627.3.1599_13.peg
   MetaNetX MNXR69599

7. Orotidine-5-Phosphate Decarboxylase, EC 4.1.1.23
   H+ + Orotidine 5-phosphate → CO2 + UMP  (cytosol)
   Genes: 1158627.3.1600_14.peg
   Rhea 11599; KEGG R00965; MetaNetX MNXR102190

8. Uridine Kinase (ATP:Uridine), EC 2.7.1.213, 2.7.1.48
   ATP + Uridine → ADP + H+ + UMP  (cytosol)
   Genes: UCS_RS07880
   KEGG R00964; MetaNetX MNXR105162

9. cytidine kinase (dCTP:Cytidine), EC 2.7.1.48
   Cytidine + dCTP → CMP + dCDP + H+  (cytosol)
   Genes: UCS_RS07880
   MetaNetX MNXR73903

10. cytidine kinase (dUTP:Cytidine), EC 2.7.1.48
   Cytidine + dUTP → CMP + dUDP + H+  (cytosol)
   Genes: UCS_RS07880
   MetaNetX MNXR73904

11. cytidine kinase (dATP:Cytidine), EC 2.7.1.48
   Cytidine + dATP → CMP + dADP + H+  (cytosol)
   Genes: UCS_RS07880
   MetaNetX MNXR59265

12. cytidine kinase (dGTP:Cytidine), EC 2.7.1.48
   Cytidine + dGTP → CMP + dGDP + H+  (cytosol)
   Genes: UCS_RS07880
   MetaNetX MNXR73843

13. cytidine kinase (dTTP:Cytidine), EC 2.7.1.48
   Cytidine + dTTP → CMP + dTDP + H+  (cytosol)
   Genes: UCS_RS07880
   MetaNetX MNXR73844

14. uridine kinase (GTP:Uridine), EC 2.7.1.48
   GTP + Uridine → GDP + H+ + UMP  (cytosol)
   Genes: UCS_RS07880
   KEGG R00968; MetaNetX MNXR105163

15. uridine kinase (ITP:Uridine), EC 2.7.1.48
   ITP(3-) + Uridine → H+ + IDP(3-) + UMP  (cytosol)
   Genes: UCS_RS07880
   KEGG R00970; MetaNetX MNXR105164

16. uridine kinase (UTP:Uridine), EC 2.7.1.48
   Uridine + UTP → H+ + UDP + UMP  (cytosol)
   Genes: UCS_RS07880
   MetaNetX MNXR73712

17. uridine kinase (dCTP:Uridine), EC 2.7.1.48
   dCTP + Uridine → dCDP + H+ + UMP  (cytosol)
   Genes: UCS_RS07880
   MetaNetX MNXR73895

18. uridine kinase (dUTP:Uridine), EC 2.7.1.48
   dUTP + Uridine → dUDP + H+ + UMP  (cytosol)
   Genes: UCS_RS07880
   MetaNetX MNXR73896

19. uridine kinase (dATP:Uridine), EC 2.7.1.48
   dATP + Uridine → dADP + H+ + UMP  (cytosol)
   Genes: UCS_RS07880
   MetaNetX MNXR59266

20. uridine kinase (dGTP:Uridine), EC 2.7.1.48
   dGTP + Uridine → dGDP + H+ + UMP  (cytosol)
   Genes: UCS_RS07880
   MetaNetX MNXR73814

21. uridine kinase (dTTP:Uridine), EC 2.7.1.48
   dTTP + Uridine → dTDP + H+ + UMP  (cytosol)
   Genes: UCS_RS07880
   MetaNetX MNXR73845

22. yUMP synthetase, EC 4.2.1.70
   alpha-D-Ribose 5-phosphate + uracil ⇌ H2O + Pseudouridine 5-phosphate  (cytosol)
   Genes: (UCS_RS10240 and (UCS_RS18145 or UCS_RS04985)) or (UCS_RS07160 and unknown gene and UCS_RS11950 and UCS_RS11090 and unknown genes
   MetaNetX MNXR70083